Pathway: Microbial metabolism in diverse environments - Acinetobacter proteolyticus (part 1 of 2)
KEGG pathway aprl01120
Organism: Acinetobacter proteolyticus (Prokaryotes > Bacteria > other Gammaproteobacteria > Acinetobacter)
The steps and any description are KEGG's general ones. This genome's genes are matched to them by orthology.
Only part of this genome's gene assignments is listed here.
Class: Pathway map

Benzoate degradation, benzoate => catechol / methylbenzoate => methylcatechol (module M00551, complete in this genome)
1) Benzoate <=> (1R,6S)-1,6-Dihydroxycyclohexa-2,4-diene-1-carboxylate. Benzoate + NADH + H+ + Oxygen <=> (1R,6S)-1,6-Dihydroxycyclohexa-2,4-diene-1-carboxylate + NAD+ (R05621, EC 1.14.12.10). Catalysed by benzoate/toluate 1,2-dioxygenase subunit alpha: benA (PY247_10085); benzoate/toluate 1,2-dioxygenase subunit beta: benB (PY247_10080); benzoate/toluate 1,2-dioxygenase reductase component: benC (PY247_10075).
2) (1R,6S)-1,6-Dihydroxycyclohexa-2,4-diene-1-carboxylate <=> Catechol. (1R,6S)-1,6-Dihydroxycyclohexa-2,4-diene-1-carboxylate + NAD+ <=> Catechol + NADH + CO2 + H+ (R00813, EC 1.3.1.25). Catalysed by dihydroxycyclohexadiene carboxylate dehydrogenase: benD (PY247_10070).
3) New starting compound: Toluate <=> cis-1,2-Dihydroxy-4-methylcyclohexa-3,5-diene-1-carboxylate. Toluate + Oxygen + NADH + H+ <=> cis-1,2-Dihydroxy-4-methylcyclohexa-3,5-diene-1-carboxylate + NAD+ (R05290, EC 1.14.12.-). Catalysed by benzoate/toluate 1,2-dioxygenase subunit alpha: benA; benzoate/toluate 1,2-dioxygenase subunit beta: benB; benzoate/toluate 1,2-dioxygenase reductase component: benC.
4) cis-1,2-Dihydroxy-4-methylcyclohexa-3,5-diene-1-carboxylate <=> 4-Methylcatechol. cis-1,2-Dihydroxy-4-methylcyclohexa-3,5-diene-1-carboxylate + NAD+ <=> 4-Methylcatechol + CO2 + NADH + H+ (R05292, EC 1.3.1.67). Catalysed by dihydroxycyclohexadiene carboxylate dehydrogenase: benD.
5) New starting compound: o-Toluate <=> 1,2-Dihydroxy-6-methylcyclohexa-3,5-dienecarboxylate. o-Toluate + Oxygen + NADH + H+ <=> 1,2-Dihydroxy-6-methylcyclohexa-3,5-dienecarboxylate + NAD+ (R05428, EC 1.14.12.-). Catalysed by benzoate/toluate 1,2-dioxygenase subunit alpha: benA; benzoate/toluate 1,2-dioxygenase subunit beta: benB; benzoate/toluate 1,2-dioxygenase reductase component: benC.
6) 1,2-Dihydroxy-6-methylcyclohexa-3,5-dienecarboxylate <=> 2,3-Dihydroxytoluene. 1,2-Dihydroxy-6-methylcyclohexa-3,5-dienecarboxylate + NAD+ <=> 2,3-Dihydroxytoluene + NADH + CO2 + H+ (R05314, EC 1.3.1.68). Catalysed by dihydroxycyclohexadiene carboxylate dehydrogenase: benD.
7) New starting compound: m-Methylbenzoate <=> 1,6-Dihydroxy-5-methylcyclohexa-2,4-dienecarboxylate. m-Methylbenzoate + NADH + Oxygen + H+ <=> 1,6-Dihydroxy-5-methylcyclohexa-2,4-dienecarboxylate + NAD+ (R05665, EC 1.14.12.-). Catalysed by benzoate/toluate 1,2-dioxygenase subunit alpha: benA; benzoate/toluate 1,2-dioxygenase subunit beta: benB; benzoate/toluate 1,2-dioxygenase reductase component: benC.
8) 1,6-Dihydroxy-5-methylcyclohexa-2,4-dienecarboxylate <=> 2,3-Dihydroxytoluene. 1,6-Dihydroxy-5-methylcyclohexa-2,4-dienecarboxylate + NAD+ <=> 2,3-Dihydroxytoluene + CO2 + NADH + H+ (R05309, EC 1.3.1.-). Catalysed by dihydroxycyclohexadiene carboxylate dehydrogenase: benD.

Catechol ortho-cleavage, catechol => 3-oxoadipate (module M00568, complete in this genome)
1) Catechol <=> cis,cis-Muconate. Catechol + Oxygen <=> cis,cis-Muconate (R00817, EC 1.13.11.1). Catalysed by catechol 1,2-dioxygenase: catA (PY247_12140).
2) cis,cis-Muconate <=> (S)-5-Oxo-2,5-dihydrofuran-2-acetate (R06989, EC 5.5.1.1). Catalysed by muconate cycloisomerase: PY247_12150.
3) (S)-5-Oxo-2,5-dihydrofuran-2-acetate <=> 2-Oxo-2,3-dihydrofuran-5-acetate (R06990, EC 5.3.3.4). Catalysed by muconolactone D-isomerase: catC (PY247_12145).
4) 2-Oxo-2,3-dihydrofuran-5-acetate <=> 3-Oxoadipate. 2-Oxo-2,3-dihydrofuran-5-acetate + H2O <=> 3-Oxoadipate (R02991, EC 3.1.1.24). Catalysed by 3-oxoadipate enol-lactonase: pcaD (PY247_12120), pcaD (PY247_14000).

Reductive pentose phosphate cycle (Calvin cycle) (module M00165, partly present)
1) CO2 + D-Ribulose 1,5-bisphosphate <=> 3-Phospho-D-glycerate. Reaction R00024.
2) 3-Phospho-D-glycerate <=> 3-Phospho-D-glyceroyl phosphate. ATP + 3-Phospho-D-glycerate <=> ADP + 3-Phospho-D-glyceroyl phosphate (R01512, EC 2.7.2.3). Catalysed by phosphoglycerate kinase: PY247_19075.
3) 3-Phospho-D-glyceroyl phosphate <=> D-Glyceraldehyde 3-phosphate. D-Glyceraldehyde 3-phosphate + Orthophosphate + NAD+ <=> 3-Phospho-D-glyceroyl phosphate + NADH + H+ (R01061, EC 1.2.1.12). Catalysed by glyceraldehyde 3-phosphate dehydrogenase (phosphorylating): PY247_21070.
4) D-Glyceraldehyde 3-phosphate <=> Glycerone phosphate (R01015, EC 5.3.1.1). Catalysed by triosephosphate isomerase (TIM): tpiA (PY247_03410).
5) D-Glyceraldehyde 3-phosphate + Glycerone phosphate <=> D-Fructose 1,6-bisphosphate. D-Fructose 1,6-bisphosphate <=> Glycerone phosphate + D-Glyceraldehyde 3-phosphate (R01068, EC 4.1.2.13). Catalysed by fructose-bisphosphate aldolase, class II: fba (PY247_15340).
6) D-Fructose 1,6-bisphosphate <=> D-Fructose 6-phosphate. Reaction R00762.
7) D-Fructose 6-phosphate + D-Glyceraldehyde 3-phosphate <=> D-Erythrose 4-phosphate + D-Xylulose 5-phosphate (R01067, EC 2.2.1.1). Catalysed by transketolase: tkt (PY247_18630).
8) D-Erythrose 4-phosphate + Glycerone phosphate <=> Sedoheptulose 1,7-bisphosphate. Sedoheptulose 1,7-bisphosphate <=> Glycerone phosphate + D-Erythrose 4-phosphate (R01829, EC 4.1.2.13). Catalysed by fructose-bisphosphate aldolase, class II: fba.
9) From the product of step 7: D-Erythrose 4-phosphate + D-Fructose 6-phosphate <=> Sedoheptulose 7-phosphate + D-Glyceraldehyde 3-phosphate. Sedoheptulose 7-phosphate + D-Glyceraldehyde 3-phosphate <=> D-Erythrose 4-phosphate + D-Fructose 6-phosphate (R08575, EC 2.2.1.2). Catalysed by transaldolase: tal (PY247_19315).
10) From the product of step 8: Sedoheptulose 1,7-bisphosphate <=> Sedoheptulose 7-phosphate. Reaction R01845.
11) Sedoheptulose 7-phosphate + D-Glyceraldehyde 3-phosphate <=> D-Ribose 5-phosphate + D-Xylulose 5-phosphate (R01641, EC 2.2.1.1). Catalysed by transketolase: tkt.
12) D-Ribose 5-phosphate <=> D-Ribulose 5-phosphate (R01056, EC 5.3.1.6). Catalysed by ribose 5-phosphate isomerase A: rpiA (PY247_15780).
13) From the product of step 11: D-Xylulose 5-phosphate <=> D-Ribulose 5-phosphate. Reaction R01529.
14) D-Ribulose 5-phosphate <=> D-Ribulose 1,5-bisphosphate. Reaction R01523.

Phenylacetate degradation, phenylaxetate => acetyl-CoA/succinyl-CoA (module M00878, partly present)
1) Phenylacetic acid <=> Phenylacetyl-CoA. ATP + Phenylacetic acid + CoA <=> AMP + Diphosphate + Phenylacetyl-CoA (R02539, EC 6.2.1.30). Catalysed by phenylacetate-CoA ligase: paaF (PY247_17300).
2) Phenylacetyl-CoA <=> 2-(1,2-Epoxy-1,2-dihydrophenyl)acetyl-CoA. Phenylacetyl-CoA + Oxygen + NADPH + H+ <=> 2-(1,2-Epoxy-1,2-dihydrophenyl)acetyl-CoA + H2O + NADP+ (R09838, EC 1.14.13.149). Catalysed by ring-1,2-phenylacetyl-CoA epoxidase subunit PaaA: paaA (PY247_17345); ring-1,2-phenylacetyl-CoA epoxidase subunit PaaB: paaB (PY247_17340); ring-1,2-phenylacetyl-CoA epoxidase subunit PaaC: paaC (PY247_17335); ring-1,2-phenylacetyl-CoA epoxidase subunit PaaE: PY247_17325.
3) 2-(1,2-Epoxy-1,2-dihydrophenyl)acetyl-CoA <=> 2-Oxepin-2(3H)-ylideneacetyl-CoA. Reaction R09837.
4) 2-Oxepin-2(3H)-ylideneacetyl-CoA <=> 3-Oxo-5,6-dehydrosuberyl-CoA semialdehyde. 2-Oxepin-2(3H)-ylideneacetyl-CoA + H2O <=> 3-Oxo-5,6-dehydrosuberyl-CoA semialdehyde (R09836, EC 3.3.2.12). Catalysed by oxepin-CoA hydrolase / 3-oxo-5,6-dehydrosuberyl-CoA semialdehyde dehydrogenase: paaZ (PY247_17350).
5) 3-Oxo-5,6-dehydrosuberyl-CoA semialdehyde <=> 3-Oxo-5,6-dehydrosuberyl-CoA. 3-Oxo-5,6-dehydrosuberyl-CoA semialdehyde + NADP+ + H2O <=> 3-Oxo-5,6-dehydrosuberyl-CoA + NADPH + H+ (R09820, EC 1.2.1.91). Catalysed by oxepin-CoA hydrolase / 3-oxo-5,6-dehydrosuberyl-CoA semialdehyde dehydrogenase: paaZ.
6) 3-Oxo-5,6-dehydrosuberyl-CoA <=> 5-Carboxy-2-pentenoyl-CoA. Reaction R09839.
7) 5-Carboxy-2-pentenoyl-CoA <=> (3S)-3-Hydroxyadipyl-CoA. 5-Carboxy-2-pentenoyl-CoA + H2O <=> (3S)-3-Hydroxyadipyl-CoA (R06942, EC 4.2.1.17). Catalysed by enoyl-CoA hydratase: PY247_04870, PY247_19740; 3-hydroxyacyl-CoA dehydrogenase / enoyl-CoA hydratase / 3-hydroxybutyryl-CoA epimerase / enoyl-CoA isomerase: fadB (PY247_03515).
8) (3S)-3-Hydroxyadipyl-CoA <=> 3-Oxoadipyl-CoA. (3S)-3-Hydroxyadipyl-CoA + NAD+ <=> 3-Oxoadipyl-CoA + NADH + H+ (R06941, EC 1.1.1.157, 1.1.1.35). Catalysed by 3-hydroxybutyryl-CoA dehydrogenase: PY247_12045, PY247_19750; 3-hydroxyacyl-CoA dehydrogenase / enoyl-CoA hydratase / 3-hydroxybutyryl-CoA epimerase / enoyl-CoA isomerase: fadB.
9) 3-Oxoadipyl-CoA <=> Succinyl-CoA. Succinyl-CoA + Acetyl-CoA <=> CoA + 3-Oxoadipyl-CoA (R00829, EC 2.3.1.16, 2.3.1.174). Catalysed by acetyl-CoA acyltransferase: fadA (PY247_03520); 3-oxoadipyl-CoA thiolase: pcaF (PY247_12125), pcaF (PY247_13990), pcaF (PY247_17305).

Methylcitrate cycle (module M00982, partly present)
1) Oxaloacetate + Propanoyl-CoA <=> 2-Methylcitrate. Reaction R00931.
2) 2-Methylcitrate <=> 2-Methyl-trans-aconitate. Reaction R11263.
3) 2-Methyl-trans-aconitate <=> (Z)-But-2-ene-1,2,3-tricarboxylate. Reaction R11264.
4) (Z)-But-2-ene-1,2,3-tricarboxylate <=> (2S,3R)-3-Hydroxybutane-1,2,3-tricarboxylate. (2S,3R)-3-Hydroxybutane-1,2,3-tricarboxylate <=> (Z)-But-2-ene-1,2,3-tricarboxylate + H2O (R04425, EC 4.2.1.99). Catalysed by aconitate hydratase 2 / 2-methylisocitrate dehydratase: PY247_14965.
5) (2S,3R)-3-Hydroxybutane-1,2,3-tricarboxylate <=> Succinate. (2S,3R)-3-Hydroxybutane-1,2,3-tricarboxylate <=> Pyruvate + Succinate (R00409, EC 4.1.3.30). Catalysed by isocitrate/methylisocitrate lyase: PY247_20945; methylisocitrate lyase: prpB (PY247_05105).
6) Succinate <=> Fumarate. Quinone + Succinate <=> Hydroquinone + Fumarate (R02164, EC 1.3.5.1). Catalysed by succinate dehydrogenase flavoprotein subunit: PY247_00875; succinate dehydrogenase iron-sulfur subunit: PY247_00870; succinate dehydrogenase cytochrome b subunit: sdhC (PY247_00885); succinate dehydrogenase membrane anchor subunit: sdhD (PY247_00880).
7) Fumarate <=> (S)-Malate. (S)-Malate <=> Fumarate + H2O (R01082, EC 4.2.1.2). Catalysed by fumarate hydratase, class I: PY247_08275; fumarate hydratase, class II: fumC (PY247_17515).
8) (S)-Malate <=> Oxaloacetate. (S)-Malate + NAD+ <=> Oxaloacetate + NADH + H+ (R00342, EC 1.1.1.37). Catalysed by malate dehydrogenase: PY247_02575. Alternatively: (S)-Malate + Quinone <=> Oxaloacetate + Hydroquinone (R00361, EC 1.1.5.4). Catalysed by malate dehydrogenase (quinone): mqo (PY247_09615).

Dimethylsulfoniopropionate (DMSP) degradation, demethylation pathway, DMSP => methanethiol (module M00990, partly present)
1) S,S-Dimethyl-beta-propiothetin <=> 3-(Methylthio)propanoate. Reaction R10333.
2) 3-(Methylthio)propanoate <=> 3-(Methylthio)propanoyl-CoA. ATP + 3-(Methylthio)propanoate + CoA <=> AMP + Diphosphate + 3-(Methylthio)propanoyl-CoA (R10820, EC 6.2.1.44). Catalysed by 3-(methylthio)propionyl---CoA ligase: PY247_09095.
3) 3-(Methylthio)propanoyl-CoA <=> 3-(Methylthio)acryloyl-CoA. 3-(Methylthio)propanoyl-CoA + Acceptor <=> 3-(Methylthio)acryloyl-CoA + Reduced acceptor (R11130, EC 1.3.99.41). Catalysed by 3-(methylsulfanyl)propanoyl-CoA dehydrogenase: PY247_01980, PY247_07620.
4) 3-(Methylthio)acryloyl-CoA <=> Methanethiol + Acetaldehyde. Reaction R10936.

Further reactions
Acetyl-CoA <=> Malonyl-CoA. ATP + Acetyl-CoA + HCO3- <=> ADP + Orthophosphate + Malonyl-CoA (R00742, EC 6.4.1.2). Catalysed by acetyl-CoA carboxylase carboxyl transferase subunit beta: accD (PY247_01865); acetyl-CoA carboxylase biotin carboxyl carrier protein: accB (PY247_17800); acetyl-CoA/propionyl-CoA/long-chain acyl-CoA carboxylase, biotin carboxylase, biotin carboxyl carrier protein: PY247_20735.
3-Hydroxypropionyl-CoA <=> Propenoyl-CoA. 3-Hydroxypropionyl-CoA <=> Propenoyl-CoA + H2O (R03045, EC 4.2.1.17). Catalysed by enoyl-CoA hydratase: PY247_04870, PY247_19740; 3-hydroxyacyl-CoA dehydrogenase / enoyl-CoA hydratase / 3-hydroxybutyryl-CoA epimerase / enoyl-CoA isomerase: fadB.
Propanoyl-CoA <=> (S)-Methylmalonyl-CoA. ATP + Propanoyl-CoA + HCO3- <=> ADP + Orthophosphate + (S)-Methylmalonyl-CoA (R01859, EC 6.4.1.3). Catalysed by acetyl-CoA/propionyl-CoA/long-chain acyl-CoA carboxylase, biotin carboxylase, biotin carboxyl carrier protein: PY247_20735.
Crotonoyl-CoA <=> (S)-3-Hydroxybutanoyl-CoA. (S)-3-Hydroxybutanoyl-CoA <=> Crotonoyl-CoA + H2O (R03026, EC 4.2.1.17). Catalysed by enoyl-CoA hydratase: PY247_04870, PY247_19740; 3-hydroxyacyl-CoA dehydrogenase / enoyl-CoA hydratase / 3-hydroxybutyryl-CoA epimerase / enoyl-CoA isomerase: fadB.
(S)-3-Hydroxybutanoyl-CoA <=> Acetoacetyl-CoA. (S)-3-Hydroxybutanoyl-CoA + NAD+ <=> Acetoacetyl-CoA + NADH + H+ (R01975, EC 1.1.1.35). Catalysed by 3-hydroxyacyl-CoA dehydrogenase / enoyl-CoA hydratase / 3-hydroxybutyryl-CoA epimerase / enoyl-CoA isomerase: fadB.
Acetoacetyl-CoA <=> Acetyl-CoA. 2 Acetyl-CoA <=> CoA + Acetoacetyl-CoA (R00238, EC 2.3.1.16, 2.3.1.9). Catalysed by acetyl-CoA C-acetyltransferase: PY247_01725, PY247_19120; acetyl-CoA acyltransferase: fadA.
Succinate <=> Succinyl-CoA. ATP + Succinate + CoA <=> ADP + Orthophosphate + Succinyl-CoA (R00405, EC 6.2.1.5). Catalysed by succinyl-CoA synthetase alpha subunit: sucD (PY247_00840); succinyl-CoA synthetase beta subunit: sucC (PY247_00845).
2-Oxoglutarate <=> Isocitrate. Isocitrate + NADP+ <=> 2-Oxoglutarate + CO2 + NADPH + H+ (R00267, EC 1.1.1.42). Catalysed by isocitrate dehydrogenase: icd (PY247_00175).
Isocitrate <=> cis-Aconitate. Isocitrate <=> cis-Aconitate + H2O (R01900, EC 4.2.1.3). Catalysed by aconitate hydratase 2 / 2-methylisocitrate dehydratase: PY247_14965.
cis-Aconitate <=> Citrate. Citrate <=> cis-Aconitate + H2O (R01325, EC 4.2.1.3). Catalysed by aconitate hydratase 2 / 2-methylisocitrate dehydratase: PY247_14965.
Oxaloacetate + Acetyl-CoA <=> Citrate. Citrate + CoA <=> Acetyl-CoA + H2O + Oxaloacetate (R00351, EC 2.3.3.1). Catalysed by citrate synthase: gltA (PY247_00890).
Isocitrate <=> Oxalosuccinate. Isocitrate + NADP+ <=> Oxalosuccinate + NADPH + H+ (R01899, EC 1.1.1.42). Catalysed by isocitrate dehydrogenase: icd.
Oxalosuccinate <=> 2-Oxoglutarate. Oxalosuccinate <=> 2-Oxoglutarate + CO2 (R00268, EC 1.1.1.42). Catalysed by isocitrate dehydrogenase: icd.
2-Oxoglutarate <=> L-Glutamate. L-Glutamate + NADP+ + H2O <=> 2-Oxoglutarate + Ammonia + NADPH + H+ (R00248, EC 1.4.1.13, 1.4.1.3, 1.4.1.4). Catalysed by glutamate dehydrogenase (NAD(P)+): PY247_12215, PY247_14190; glutamate dehydrogenase (NADP+): gdhA (PY247_21555); glutamate synthase (NADPH) large chain: gltB (PY247_07140).
5-Oxopentanoate <=> Glutarate. 5-Oxopentanoate + NAD+ + H2O <=> Glutarate + NADH + H+ (R02401, EC 1.2.1.20). Catalysed by succinate-semialdehyde dehydrogenase / glutarate-semialdehyde dehydrogenase: PY247_02805, PY247_19575.
Glycine <=> L-Serine. 5,10-Methylenetetrahydrofolate + Glycine + H2O <=> Tetrahydrofolate + L-Serine (R00945, EC 2.1.2.1). Catalysed by glycine hydroxymethyltransferase: PY247_14740.
Hydroxypyruvate <=> D-Glycerate. D-Glycerate + NAD+ <=> Hydroxypyruvate + NADH + H+ (R01388, EC 1.1.1.81). Catalysed by glyoxylate/hydroxypyruvate/2-ketogluconate reductase: PY247_20615.
2-Phospho-D-glycerate <=> Phosphoenolpyruvate. 2-Phospho-D-glycerate <=> Phosphoenolpyruvate + H2O (R00658, EC 4.2.1.11). Catalysed by enolase 1/2/3: eno (PY247_15885).
trans-Cinnamate <=> cis-3-(3-Carboxyethenyl)-3,5-cyclohexadiene-1,2-diol. trans-Cinnamate + Oxygen + NADH + H+ <=> cis-3-(3-Carboxyethenyl)-3,5-cyclohexadiene-1,2-diol + NAD+ (R06783, EC 1.14.12.19). Catalysed by 3-phenylpropionate/trans-cinnamate dioxygenase ferredoxin reductase component: PY247_19475, PY247_23245.
Acetyl phosphate <=> Acetyl-CoA. Acetyl-CoA + Orthophosphate <=> CoA + Acetyl phosphate (R00230, EC 2.3.1.8). Catalysed by phosphate acetyltransferase: pta (PY247_08295).
Acetate <=> Acetyl-CoA. ATP + Acetate + CoA <=> AMP + Diphosphate + Acetyl-CoA (R00235, EC 6.2.1.1). Catalysed by acetyl-CoA synthetase: PY247_04880.
10-Formyltetrahydrofolate <=> 5,10-Methenyltetrahydrofolate. 5,10-Methenyltetrahydrofolate + H2O <=> 10-Formyltetrahydrofolate + H+ (R01655, EC 3.5.4.9). Catalysed by methylenetetrahydrofolate dehydrogenase (NADP+) / methenyltetrahydrofolate cyclohydrolase: folD (PY247_00480).
5,10-Methenyltetrahydrofolate <=> 5,10-Methylenetetrahydrofolate. 5,10-Methylenetetrahydrofolate + NADP+ <=> 5,10-Methenyltetrahydrofolate + NADPH (R01220, EC 1.5.1.5). Catalysed by methylenetetrahydrofolate dehydrogenase (NADP+) / methenyltetrahydrofolate cyclohydrolase: folD.
5,10-Methylenetetrahydrofolate <=> 5-Methyltetrahydrofolate. 5-Methyltetrahydrofolate + NAD+ <=> 5,10-Methylenetetrahydrofolate + NADH + H+ (R07168, EC 1.5.1.54). Catalysed by methylenetetrahydrofolate reductase (NADH): metF (PY247_13400).
(2R)-3-Sulfolactate <=> 3-Sulfopyruvate. (2R)-3-Sulfolactate + NAD+ <=> 3-Sulfopyruvate + NADH + H+ (R07136, EC 1.1.1.37). Catalysed by malate dehydrogenase: PY247_02575.
4-Phospho-L-aspartate <=> L-Aspartate 4-semialdehyde. L-Aspartate 4-semialdehyde + Orthophosphate + NADP+ <=> 4-Phospho-L-aspartate + NADPH + H+ (R02291, EC 1.2.1.11). Catalysed by aspartate-semialdehyde dehydrogenase: asd (PY247_02865).
L-Aspartate 4-semialdehyde <=> L-2,4-Diaminobutanoate. L-Glutamate + L-Aspartate 4-semialdehyde <=> 2-Oxoglutarate + L-2,4-Diaminobutanoate (R06977, EC 2.6.1.76). Catalysed by diaminobutyrate-2-oxoglutarate transaminase: PY247_00010.
5-Carboxymethyl-2-hydroxymuconate <=> 5-Carboxy-2-oxohept-3-enedioate (R04379, EC 5.3.3.10). Catalysed by 5-carboxymethyl-2-hydroxymuconate isomerase: PY247_13870.
3-Oxopropanoate <=> Acetyl-CoA. 3-Oxopropanoate + CoA + NAD+ <=> Acetyl-CoA + CO2 + NADH + H+ (R00705, EC 1.2.1.18, 1.2.1.27). Catalysed by malonate-semialdehyde dehydrogenase (acetylating) / methylmalonate-semialdehyde dehydrogenase: PY247_18000.
3-Oxopropanoate <=> Acetyl-CoA. 3-Oxopropanoate + CoA + NADP+ <=> Acetyl-CoA + CO2 + NADPH + H+ (R00706, EC 1.2.1.18). Catalysed by malonate-semialdehyde dehydrogenase (acetylating) / methylmalonate-semialdehyde dehydrogenase: PY247_18000.
(S)-Malate <=> Pyruvate + CO2. (S)-Malate + NADP+ <=> Pyruvate + CO2 + NADPH + H+ (R00216, EC 1.1.1.40). Catalysed by malate dehydrogenase (oxaloacetate-decarboxylating)(NADP+): PY247_13385.
Sulfate <=> Adenylyl sulfate. ATP + Sulfate <=> Diphosphate + Adenylyl sulfate (R00529, EC 2.7.7.4). Catalysed by sulfate adenylyltransferase subunit 1: cysN (PY247_20985); sulfate adenylyltransferase subunit 2: cysD (PY247_20990).
3'-Phosphoadenylyl sulfate <=> Sulfite. Thioredoxin + 3'-Phosphoadenylyl sulfate <=> Thioredoxin disulfide + Sulfite + Adenosine 3',5'-bisphosphate (R02021, EC 1.8.4.8). Catalysed by phosphoadenosine phosphosulfate reductase: PY247_01340.
Nitrite <=> Ammonia. Ammonia + 3 NAD+ + 2 H2O <=> Nitrite + 3 NADH + 3 H+ (R00787, EC 1.7.1.15, 1.7.1.4). Catalysed by nitrite reductase (NADH) large subunit: nirB (PY247_17775); nitrite reductase [NAD(P)H] large subunit: nirD (PY247_17770).
Nitrite <=> Ammonia. Ammonia + 3 NADP+ + 2 H2O <=> Nitrite + 3 NADPH + 3 H+ (R00789, EC 1.7.1.4). Catalysed by nitrite reductase [NAD(P)H] large subunit: nirD.
Anthranilate <=> Catechol. Anthranilate + Oxygen + NADH + H+ <=> Catechol + Ammonia + CO2 + NAD+ (R00823, EC 1.14.12.1). Catalysed by anthranilate 1,2-dioxygenase reductase component: antC (PY247_11090).
Anthranilate <=> Catechol. Anthranilate + Oxygen + NADPH + H+ <=> Catechol + Ammonia + CO2 + NADP+ (R00825, EC 1.14.12.1). Catalysed by anthranilate 1,2-dioxygenase reductase component: antC.
Glycolate <=> Glyoxylate. Glycolate + NADP+ <=> Glyoxylate + NADPH + H+ (R00465, EC 1.1.1.79). Catalysed by glyoxylate/hydroxypyruvate/2-ketogluconate reductase: PY247_20615.
Fumarate + Acetoacetate <=> 4-Fumarylacetoacetate. Acetoacetate + Fumarate <=> 4-Fumarylacetoacetate + H2O (R01364, EC 3.7.1.2). Catalysed by fumarylacetoacetase: fahA (PY247_17910).
Pyruvate <=> Acetyl-CoA. Pyruvate + CoA + NAD+ <=> Acetyl-CoA + CO2 + NADH + H+ (R00209, EC 1.2.1.104). Catalysed by pyruvate dehydrogenase E1 component: aceE (PY247_06435); dihydrolipoyl dehydrogenase: lpdA (PY247_00850).
Succinate semialdehyde <=> Succinate. Succinate semialdehyde + NAD+ + H2O <=> Succinate + NADH + H+ (R00713, EC 1.2.1.16). Catalysed by succinate-semialdehyde dehydrogenase / glutarate-semialdehyde dehydrogenase: PY247_02805, PY247_19575.
Succinate semialdehyde <=> Succinate. Succinate semialdehyde + NADP+ + H2O <=> Succinate + NADPH + H+ (R00714, EC 1.2.1.16, 1.2.1.79). Catalysed by succinate-semialdehyde dehydrogenase / glutarate-semialdehyde dehydrogenase: PY247_02805, PY247_19575.
(S)-3-Hydroxybutanoyl-CoA <=> Acetoacetyl-CoA. (S)-3-Hydroxybutanoyl-CoA + NADP+ <=> Acetoacetyl-CoA + NADPH + H+ (R01976, EC 1.1.1.157). Catalysed by 3-hydroxybutyryl-CoA dehydrogenase: PY247_12045, PY247_19750.
4-Methylcatechol <=> 3-Methyl-cis,cis-hexadienedioate. 4-Methylcatechol + Oxygen <=> 3-Methyl-cis,cis-hexadienedioate (R05299, EC 1.13.11.1). Catalysed by catechol 1,2-dioxygenase: catA.
3-Methyl-cis,cis-hexadienedioate <=> 3-Methylmuconolactone (R09229, EC 5.5.1.1). Catalysed by muconate cycloisomerase: PY247_12150.
Oxaloacetate <=> Phosphoenolpyruvate. GTP + Oxaloacetate <=> GDP + Phosphoenolpyruvate + CO2 (R00431, EC 4.1.1.32). Catalysed by phosphoenolpyruvate carboxykinase (GTP): PY247_00430.
Oxaloacetate <=> Phosphoenolpyruvate. ITP + Oxaloacetate <=> IDP + Phosphoenolpyruvate + CO2 (R00726, EC 4.1.1.32). Catalysed by phosphoenolpyruvate carboxykinase (GTP): PY247_00430.
L-Glutamate <=> L-Glutamine. 2 L-Glutamate + NADP+ <=> L-Glutamine + 2-Oxoglutarate + NADPH + H+ (R00114, EC 1.4.1.13). Catalysed by glutamate synthase (NADPH) large chain: gltB.
L-Glutamate <=> 2-Oxoglutarate. L-Glutamate + NAD+ + H2O <=> 2-Oxoglutarate + Ammonia + NADH + H+ (R00243, EC 1.4.1.3). Catalysed by glutamate dehydrogenase (NAD(P)+): PY247_12215, PY247_14190.
2-Oxoglutarate <=> Succinyl-CoA. 2-Oxoglutarate + CoA + NAD+ <=> Succinyl-CoA + CO2 + NADH + H+ (R08549, EC 1.2.1.105). Catalysed by dihydrolipoyl dehydrogenase: lpdA.
4-Aminobutanoate <=> Succinate semialdehyde. 4-Aminobutanoate + 2-Oxoglutarate <=> Succinate semialdehyde + L-Glutamate (R01648, EC 2.6.1.19). Catalysed by 4-aminobutyrate aminotransferase: PY247_19580.
L-Glutamate <=> L-Glutamyl-tRNA(Glu). tRNA(Glu) + L-Glutamate + ATP <=> L-Glutamyl-tRNA(Glu) + Diphosphate + AMP (R05578, EC 6.1.1.17). Catalysed by glutamyl-tRNA synthetase: gltX (PY247_07045).
